iMK_draft04 (jdtibochab/sensitivityAnalysis): Transport, triacylglycerol
Organism: an organism or community that the file does not name
8 reactions.
The model file names no subsystems; reactions are grouped by the subsystem or pathway that their identifiers have in BiGG, VMH, KEGG or MetaCyc, so a group may be only a fragment of its pathway.

- Triacylglycerol (16:1(9Z)/16:1(9Z)/18:1(9Z)) [chloroplast] => Triacylglycerol (16:1(9Z)/16:1(9Z)/18:1(9Z)) [cytosol]. Lipid body accumulation TAG(16:1(9Z)/16:1(9Z)/18:1(9Z)); plastid to cytosol, no gene assigned.
- Triacylglycerol (16:1(9Z)/16:1(9Z)/16:0) [chloroplast] => Triacylglycerol (16:1(9Z)/16:1(9Z)/16:0) [cytosol]. Lipid body accumulation TAG(16:1(9Z)/16:1(9Z)/16:0); plastid to cytosol, no gene assigned.
- Triacylglycerol (16:1(9Z)/16:0/18:1(9Z)) [chloroplast] => Triacylglycerol (16:1(9Z)/16:0/18:1(9Z)) [cytosol]. Lipid body accumulation TAG(16:1(9Z)/16:0/18:1(9Z)); plastid to cytosol, no gene assigned.
- Triacylglycerol (18:1(9Z)/16:1(9Z)/18:1(9Z)) [chloroplast] => Triacylglycerol (18:1(9Z)/16:1(9Z)/18:1(9Z)) [cytosol]. Lipid body accumulation TAG(18:1(9Z)/16:1(9Z)/18:1(9Z)); plastid to cytosol, no gene assigned.
- Triacylglycerol (18:1(9Z)/16:0/16:1(9Z)) [chloroplast] => Triacylglycerol (18:1(9Z)/16:0/16:1(9Z)) [cytosol]. Lipid body accumulation TAG(18:1(9Z)/16:0/16:1(9Z)); plastid to cytosol, no gene assigned.
- Triacylglycerol (18:1(9Z)/16:0/16:0) [chloroplast] => Triacylglycerol (18:1(9Z)/16:0/16:0) [cytosol]. Lipid body accumulation TAG(18:1(9Z)/16:0/16:0); plastid to cytosol, no gene assigned.
- Triacylglycerol (18:1(9Z)/16:1(9Z)/16:1(9Z)) [chloroplast] => Triacylglycerol (18:1(9Z)/16:1(9Z)/16:1(9Z)) [cytosol]. Lipid body accumulation TAG(18:1(9Z)/16:1(9Z)/16:1(9Z)); plastid to cytosol, no gene assigned.
- Triacylglycerol (16:1(9Z)/16:0/16:0) [chloroplast] => Triacylglycerol (16:1(9Z)/16:0/16:0) [cytosol]. Lipid body accumulation TAG(16:1(9Z)/16:0/16:0); plastid to cytosol, no gene assigned.